Cardiolipin Biosynthesis CL(i-13:0/i-18:0/i-24:0/i-19:0) (SMP0059173, PW060112)

Organism: Homo sapiens
Category: Disease

Description
Cardiolipin (CL) is an important component of the inner mitochondrial membrane where it constitutes about 20% of the total lipid composition. It is essential for the optimal function of numerous enzymes that are involved in mitochondrial energy metabolism. (Wikipedia) Cardiolipin biosynthesis occurs mainly in the mitochondria, but there also exists an alternative synthesis route for CDP-diacylglycerol that takes place in the endoplasmic reticulum. This second route may supplement this pathway. All membrane-localized enzymes are coloured dark green in the image. First, dihydroxyacetone phosphate (or glycerone phosphate) from glycolysis is used by the cytosolic enzyme glycerol-3-phosphate dehydrogenase [NAD(+)] to synthesize sn-glycerol 3-phosphate. Second, the mitochondrial outer membrane enzyme glycerol-3-phosphate acyltransferase esterifies an acyl-group to the sn-1 position of sn-glycerol 3-phosphate to form 1-acyl-sn-glycerol 3-phosphate (lysophosphatidic acid or LPA). Third, the enzyme 1-acyl-sn-glycerol-3-phosphate acyltransferase converts LPA into phosphatidic acid (PA or 1,2-diacyl-sn-glycerol 3-phosphate) by esterifying an acyl-group to the sn-2 position of the glycerol backbone. PA is then transferred to the inner mitochondrial membrane to continue cardiolipin synthesis. Fourth, magnesium-dependent phosphatidate cytidylyltransferase catalyzes the conversion of PA into CDP-diacylglycerol. Fifth, CDP-diacylglycerol--glycerol-3-phosphate 3-phosphatidyltransferase synthesizes phosphatidylglycerophosphate (PGP). Sixth, phosphatidylglycerophosphatase and protein-tyrosine phosphatase dephosphorylates PGP to form phosphatidylglycerol (PG). Last, cardiolipin synthase catalyzes the synthesis of cardiolipin by transferring a phosphatidyl group from a second CDP-diacylglycerol to PG. It requires a divalent metal cation cofactor. Newly synthesized cardiolipins undergo remodeling, a process carried out by the enzyme tafazzin. A mutated tafazzin gene disrupts this post-synthetic remodeling and causes Barth syndrome (BTHS), an X-linked human disease (PMID: 16973164). BTHS patients seem to lack acyl specificity and consequently, many potential cardiolipin species can exist (PMID: 16226238).

Proteins
Phosphatidate cytidylyltransferase 2 (CDS2, O95674); Cardiolipin synthase (CRLS1, Q9UJA2); CDP-diacylglycerol--glycerol-3-phosphate 3-phosphatidyltransferase, mitochondrial (PGS1, Q32NB8); Glycerol-3-phosphate acyltransferase 1, mitochondrial (GPAM, Q9HCL2); Glycerol-3-phosphate dehydrogenase [NAD(+)], cytoplasmic (GPD1, P21695); Phosphatidylglycerophosphatase and protein-tyrosine phosphatase 1 (PTPMT1, Q8WUK0); 1-acyl-sn-glycerol-3-phosphate acyltransferase epsilon (AGPAT5, Q9NUQ2)

Metabolites
CDP-DG(i-13:0/i-18:0); CDP-DG(i-24:0/i-19:0); CL(i-13:0/i-18:0/i-24:0/i-19:0); Coenzyme A; Cytidine monophosphate; Cytidine triphosphate; Dihydroxyacetone phosphate; Glycerol 3-phosphate; Hydrogen Ion; Isooctadecanoyl-CoA; Isotridecanoyl-CoA; LPA(i-13:0/0:0); NAD; NADH; PA(i-13:0/i-18:0); PG(i-13:0/i-18:0); PGP(i-13:0/i-18:0); Phosphate; Pyrophosphate; Water

Reactions
1. NADH + Dihydroxyacetone phosphate + Hydrogen Ion => NAD + Glycerol 3-phosphate; enzyme: Glycerol-3-phosphate dehydrogenase [NAD(+)], cytoplasmic (GPD1)
2. Isotridecanoyl-CoA + Glycerol 3-phosphate => Coenzyme A + LPA(i-13:0/0:0); enzyme: Glycerol-3-phosphate acyltransferase 1, mitochondrial (GPAM)
3. LPA(i-13:0/0:0) + Isooctadecanoyl-CoA => Coenzyme A + PA(i-13:0/i-18:0); enzyme: 1-acyl-sn-glycerol-3-phosphate acyltransferase epsilon (AGPAT5)
4. Cytidine triphosphate + PA(i-13:0/i-18:0) => CDP-DG(i-13:0/i-18:0) + Pyrophosphate; enzyme: Phosphatidate cytidylyltransferase 2 (CDS2); EC 2.7.7.41
5. CDP-DG(i-13:0/i-18:0) + Glycerol 3-phosphate => Cytidine monophosphate + PGP(i-13:0/i-18:0); enzyme: CDP-diacylglycerol--glycerol-3-phosphate 3-phosphatidyltransferase, mitochondrial (PGS1); EC 2.7.8.5
6. PGP(i-13:0/i-18:0) + Water => PG(i-13:0/i-18:0) + Phosphate; enzyme: Phosphatidylglycerophosphatase and protein-tyrosine phosphatase 1 (PTPMT1)
7. PG(i-13:0/i-18:0) + CDP-DG(i-24:0/i-19:0) => Cytidine monophosphate + CL(i-13:0/i-18:0/i-24:0/i-19:0); enzyme: Cardiolipin synthase (CRLS1)

Linked pathways
Glycolysis via Dihydroxyacetone phosphate

References
PMID 16678169, PMID 21173190, PMID 22409430, PMID 18238778, PMID 16460752, PMID 24549054, PMID 7772607, PMID 14702039, PMID 17974005